# Nitrogen cycle - Stieleria magnilauensis
KEGG pathway smae01310
Organism: Stieleria magnilauensis (Prokaryotes > Bacteria > Planctomycetota > Stieleria)
Genes are placed on KEGG's reference pathway by orthology. The organism may not use every step.
Only part of this genome's gene assignments is listed here.
Class: Pathway map

This map is essentially the same as map00910 Nitrogen metabolism, but an emphasis here is how chemical compounds are transformed as a biogeochemical cycle and how different microorganisms are involved in specific transformation processes represented by KEGG module M numbers. They include: nitrogen fixation of converting atmospheric nitrogen to ammonia by diazotrophs, such as Rhizobium and Klebsiella, nitrification or oxidation of ammonia to nitrite and nitrate by denitrifying bacteria, such as Nitrosospira, denitrification or reduction of nitrate ultimately to molecular nitrogen by denitrifying bacteria, such as Pseudomonas, dissimilatory nitrate reduction from nitrate to ammonia by many bacteria including Enterobacteria, and annamox or anaerobic ammonium oxidation for conversion of nitrite and ammonium ion directly to molecular nitrogen by certain Planctomycetota. In the nitrogen cycle, eukaryotes are involved only in the energy-consuming assimilatory nitrate reduction. More details of organism groups responsible for each transformation step can be viewed from Taxonomy mapping.

## Dissimilatory nitrate reduction, nitrate => ammonia (module M00530, partly present)
1) Nitrate => Nitrite. Nitrite + Acceptor + H2O <=> Nitrate + Reduced acceptor (R00798, EC 1.7.99.-). Catalysed by nitrate reductase (cytochrome): napA (TBK1r_28610). Alternatively: 2 Ferrocytochrome + Nitrate <=> 2 Ferricytochrome + Nitrite + H2O (R03071, EC 1.9.6.1). Catalysed by nitrate reductase (cytochrome): napA.
2) Nitrite => Ammonia. Ammonia + 2 H2O + 6 Ferricytochrome c <=> Nitrite + 6 Ferrocytochrome c + 6 H+ (R05712, EC 1.7.2.2). Catalysed by nitrite reductase (cytochrome c-552): nrfA (TBK1r_71730); cytochrome c nitrite reductase small subunit: nrfH (TBK1r_71720).
